Tetracycline biosynthesis in Brucella abortus A13334
Subsystem of Path2Models BMID000000141673, a genome-scale metabolic model of Brucella abortus A13334. It holds 1 reaction and 4 genes.
The model assigns no subsystems; reactions are grouped by the KEGG pathway of their KEGG reaction, so a group may be only a fragment of its pathway. Arrows are two-way because the pipeline did not curate directions.

1. Acetyl-CoA:carbon-dioxide ligase (ADP-forming) (MNXR358_i), EC 6.4.1.2
   H(+) + malonyl-CoA(5-) + ADP + phosphate ⇌ acetyl-CoA(4-) + ATP + bicarbonate  (intracellular)
   Genes: BAA13334_I00613 or BAA13334_I00744 or BAA13334_I02523 or BAA13334_I02526

Genes: BAA13334_I00613, BAA13334_I00744, BAA13334_I02523, BAA13334_I02526